Valine, leucine and isoleucine biosynthesis in Mycoplasmopsis arginini
Subsystem of KBase model GCF_001547975.1, a genome-scale metabolic model of Mycoplasmopsis arginini. It holds 4 reactions.
The model file names no subsystems; reactions are grouped by the subsystem or pathway that their identifiers have in BiGG, VMH, KEGG or MetaCyc, so a group may be only a fragment of its pathway.

1. (R)-2,3-Dihydroxy-3-methylpentanoate hydro-lyase (rxn03437_c0), EC 4.2.1.9
   2,3-Dihydroxy-3-methylvalerate → H2O + 3MOP  (cytosol)

2. L-Isoleucine:NAD+ oxidoreductase(deaminating) (rxn01573_c0), EC 1.4.1.9
   NADH + NH3 + H+ + 3MOP → H2O + NAD + L-Isoleucine  (cytosol)

3. acetyl-CoA:3-methyl-2-oxobutanoate C-acetyltransferase (thioester-hydrolysing, carboxymethyl-forming) (rxn00902_c0), EC 2.3.3.13, 4.1.3.12
   H2O + Acetyl-CoA + 3-Methyl-2-oxobutanoate → CoA + H+ + 2-Isopropylmalate  (cytosol)

4. pyruvate:2-oxobutanoate acetaldehydetransferase (decarboxylating) (rxn08043_c0), EC 2.2.1.6
   Pyruvate + H+ + 2-Oxobutyrate → CO2 + 2-Aceto-2-hydroxybutanoate  (cytosol)